A KEGG organism pathway
Organism: Brachyspira hyodysenteriae JR80 (Prokaryotes > Bacteria > Spirochaetota > Brachyspira)
The steps and any description are KEGG's general ones. This genome's genes are matched to them by orthology.
Only part of this genome's gene assignments is listed here.

Reactions
- D-Fructose 6-phosphate => D-Glucosamine 6-phosphate. L-Glutamine + D-Fructose 6-phosphate <=> L-Glutamate + D-Glucosamine 6-phosphate (R00768, EC 2.6.1.16). Catalysed by glutamine---fructose-6-phosphate transaminase (isomerizing): glmS (JR80WH_000904).
- UDP-N-acetyl-alpha-D-glucosamine => UDP-N-acetyl-3-(1-carboxyvinyl)-D-glucosamine. Phosphoenolpyruvate + UDP-N-acetyl-alpha-D-glucosamine <=> UDP-N-acetyl-3-(1-carboxyvinyl)-D-glucosamine + Orthophosphate (R00660, EC 2.5.1.7). Catalysed by UDP-N-acetylglucosamine 1-carboxyvinyltransferase: murA (JR80WH_001498).
- D-Mannose 6-phosphate <=> D-Mannose 1-phosphate (R01818, EC 5.4.2.8). Catalysed by phosphomannomutase: glmM (JR80WH_002444).
- UDP-glucose <=> UDP-alpha-D-galactose (R00291, EC 5.1.3.2). Catalysed by UDP-glucose 4-epimerase: galE (JR80WH_001300).
- N-Acetyl-D-glucosamine 6-phosphate => D-Glucosamine 6-phosphate. N-Acetyl-D-glucosamine 6-phosphate + H2O <=> D-Glucosamine 6-phosphate + Acetate (R02059, EC 3.5.1.25). Catalysed by N-acetylglucosamine-6-phosphate deacetylase: nagA (JR80WH_002430).
- N-Acetyl-D-glucosamine => N-Acetyl-D-glucosamine 6-phosphate. Protein N(pi)-phospho-L-histidine + N-Acetyl-D-glucosamine <=> Protein histidine + N-Acetyl-D-glucosamine 6-phosphate (R05199, EC 2.7.1.193). Catalysed by N-acetylglucosamine PTS system EIICBA or EIICB component: nagE (JR80WH_000056).
- N-Acetylmuramic acid 6-phosphate <=> N-Acetyl-D-glucosamine 6-phosphate. (R)-Lactate + N-Acetyl-D-glucosamine 6-phosphate <=> N-Acetylmuramic acid 6-phosphate + H2O (R08555, EC 4.2.1.126). Catalysed by N-acetylmuramic acid 6-phosphate etherase: murQ (JR80WH_001524).
- D-Glucose 1-phosphate <=> CDP-glucose. CTP + D-Glucose 1-phosphate <=> Diphosphate + CDP-glucose (R00956, EC 2.7.7.33). Catalysed by glucose-1-phosphate cytidylyltransferase: rfbF (JR80WH_002692).
- D-Mannose => D-Mannose 6-phosphate. Protein N(pi)-phospho-L-histidine + D-Mannose <=> Protein histidine + D-Mannose 6-phosphate (R02630, EC 2.7.1.191). Catalysed by mannose PTS system EIIA component: JR80WH_001718.
- D-Glucose => alpha-D-Glucose 6-phosphate. Protein N(pi)-phospho-L-histidine + D-Glucose <=> Protein histidine + alpha-D-Glucose 6-phosphate (R02738, EC 2.7.1.199). Catalysed by glucose PTS system EIICBA or EIICB component: JR80WH_002017.

This pathway is Amino sugar and nucleotide sugar metabolism - Brachyspira hyodysenteriae JR80.
KEGG pathway bhyj00520
Class: Metabolism > Glycan biosynthesis and metabolism

Modules complete in this genome
- UDP-Galf biosynthesis, UDP-Glc => UDP-Galf (M01004)
- GDP-Man biosynthesis, Fru-6P => GDP-Man (M01000)
